One subsystem of Path2Models BMID000000140533, a genome-scale metabolic model of Pyrococcus sp. (strain NA2): 21 reactions and 23 genes.
The model assigns no subsystems; reactions are grouped by the KEGG pathway of their KEGG reaction, so a group may be only a fragment of its pathway. Arrows are two-way because the pipeline did not curate directions.

reaction | equation | compartment | EC | gene rule | PMID
L-Cysteine:tRNA(Cys) ligase (AMP-forming) | H(+) + ATP + L-cysteine zwitterion + tRNA(Cys) <=> diphosphate(3-) + AMP + L-cysteinyl-tRNA(Cys) | intracellular | 6.1.1.16 | cysS | -
L-glutamate:tRNA(Glu) ligase (AMP-forming) | ATP + L-glutamate + tRNA(Glu) <=> diphosphate(3-) + AMP + L-glutamyl-tRNA(Glu) | intracellular | 6.1.1.17, 6.1.1.24 | PNA2_RS01430 | -
Glu-tRNA(Gln):L-glutamine amido-ligase(ADP-forming) | H2O + ATP + L-glutamine zwitterion + L-glutamyl-tRNA(Glu) <=> 2 H(+) + ADP + L-glutamate + Gln-tRNA(Gln) + phosphate | intracellular | 6.3.5.7 | gatD or gatE | -
L-Isoleucine:tRNA(Ile) ligase (AMP-forming) | H(+) + diphosphate(3-) + AMP + L-isoleucyl-tRNA(Ile) <=> L-isoleucine zwitterion + ATP + tRNA(Ile) | intracellular | 6.1.1.5 | ileS | -
L-Asparagine:tRNA(Asn) ligase (AMP-forming) | H(+) + diphosphate(3-) + AMP + Asn-tRNA(Asn) <=> L-asparagine zwitterion + ATP + tRNA(Asn) | intracellular | 6.1.1.22 | asnS or PNA2_RS04000 | -
L-Histidine:tRNA(His) ligase (AMP-forming) | H(+) + diphosphate(3-) + AMP + L-histidyl-tRNA(His) <=> L-histidine zwitterion + ATP + tRNA(His) | intracellular | 6.1.1.21 | hisS | -
L-Phenylalanine:tRNA(Ala) ligase (AMP-forming) | H(+) + diphosphate(3-) + AMP + L-phenylalanyl-tRNA(Phe) <=> ATP + tRNA(Phe) + L-phenylalanine | intracellular | 6.1.1.20 | pheT or PNA2_RS06460 | -
L-Arginine:tRNA(Arg) ligase (AMP-forming) | 2 H(+) + diphosphate(3-) + AMP + Arg-tRNA(Arg) <=> ATP + L-argininium(1+) + tRNA(Arg) | intracellular | 6.1.1.19 | PNA2_RS00320 | -
glycine:tRNA(Gly) ligase (AMP-forming) | H(+) + diphosphate(3-) + AMP + glycyl-tRNA(Gly) <=> glycine + ATP + tRNA(Gly) | intracellular | 6.1.1.14 | glyS | -
L-Aspartate:tRNA(Asp) ligase (AMP-forming) | ATP + L-aspartate(1-) + tRNA(Asp) <=> diphosphate(3-) + AMP + L-aspartyl-tRNA(Asn) | intracellular | 6.1.1.12, 6.1.1.23 | aspS | -
L-Serine:tRNA(Ser) ligase (AMP-forming) | H(+) + diphosphate(3-) + AMP + L-seryl-tRNA(Ser) <=> ATP + L-serine + tRNA(Ser) | intracellular | 6.1.1.11 | serS | -
L-serine:tRNASec ligase (AMP-forming) | H(+) + ATP + L-serine + tRNA(Sec) <=> diphosphate(3-) + AMP + L-seryl-tRNA(Sec) | intracellular | 6.1.1.11 | serS | -
L-Methionine:tRNAMet ligase (AMP-forming) | H(+) + diphosphate(3-) + AMP + Met-tRNA(Met) <=> ATP + L-methionine zwitterion + tRNA(Met) | intracellular | 6.1.1.10 | metG | -
L-Valine:tRNAVal ligase (AMP-forming) | H(+) + diphosphate(3-) + AMP + L-valyl-tRNA(Val) <=> L-valine zwitterion + ATP + tRNA(Val) | intracellular | 6.1.1.9 | PNA2_RS04755 | -
L-Alanine:tRNA(Ala) ligase (AMP-forming) | H(+) + diphosphate(3-) + AMP + Ala-tRNA(Ala) <=> ATP + L-alanine zwitterion + tRNA(Ala) | intracellular | 6.1.1.7 | alaS | -
L-Lysine:tRNALys ligase (AMP-forming) | H(+) + ATP + L-lysinium(1+) + MNXM95609 <=> diphosphate(3-) + AMP + L-lysyl-tRNA(Lys) | intracellular | 6.1.1.6 | lysS | -
L-Leucine:tRNA(Leu) ligase (AMP-forming) | H(+) + diphosphate(3-) + AMP + Leu-tRNA(Leu) <=> L-leucine zwitterion + ATP + tRNA(Leu) | intracellular | 6.1.1.4 | leuS | -
L-Threonine:tRNA(Thr) ligase (AMP-forming) | H(+) + diphosphate(3-) + AMP + L-threonyl-tRNA(Thr) <=> L-threonine zwitterion + ATP + tRNA(Thr) | intracellular | 6.1.1.3 | PNA2_RS06850 | -
L-Tryptophan -tRNA(Trp) ligase (AMP-forming) | H(+) + diphosphate(3-) + AMP + L-tryptophyl-tRNA(Trp) <=> ATP + tRNA(Trp) + L-tryptophan zwitterion | intracellular | 6.1.1.2 | PNA2_RS04515 | -
L-Tyrosine:tRNA(Tyr) ligase (AMP-forming) | H(+) + diphosphate(3-) + AMP + L-tyrosyl-tRNA(Tyr) <=> ATP + L-tyrosine zwitterion + tRNA(Tyr) | intracellular | 6.1.1.1 | PNA2_RS07755 | -
L-proline:tRNA(Pro) ligase (AMP-forming) | H(+) + diphosphate(3-) + AMP + L-prolyl-tRNA(Pro) <=> L-proline + ATP + tRNA(Pro) | intracellular | 6.1.1.15 | proS | -

Genes: PNA2_RS01430, ileS, asnS, PNA2_RS04000, hisS, pheT, PNA2_RS06460, PNA2_RS00320, cysS, glyS, aspS, serS, metG, PNA2_RS04755, alaS, lysS, leuS, PNA2_RS06850, PNA2_RS04515, PNA2_RS07755, proS, gatD, gatE

Subsystem: Aminoacyl-tRNA biosynthesis